Fatty acid biosynthesis in an organism or community that the file does not name
Subsystem of iBsu1103 (SophiaSantos/DesignOptimizationMicrobialCommunities), a genome-scale metabolic model of an organism or community that the file does not name. It holds 39 reactions.
The model file names no subsystems; reactions are grouped by the subsystem or pathway that their identifiers have in BiGG, VMH, KEGG or MetaCyc, so a group may be only a fragment of its pathway.

- (3R)-3-Hydroxybutanoyl-[acyl-carrier protein] <-> H2O_H2O + But-2-enoyl-[acyl-carrier protein] in the cytosol. (3R)-3-Hydroxybutanoyl-[acyl-carrier-protein] hydro-lyase (EC 4.2.1.58), no gene assigned.
- H+ + NADPH_C21H27N7O17P3 + But-2-enoyl-[acyl-carrier protein] -> NADP+_C21H26N7O17P3 + Butyryl-[acp]_C15H27N2O8PRS in the cytosol. Butyryl-[acyl-carrier protein]:malonyl-CoA (EC 1.3.1.10), no gene assigned.
- H+ + Malonyl-[acyl-carrier protein] + Butyryl-[acp]_C15H27N2O8PRS -> 3-Oxohexanoyl-[acp]_C17H29N2O9PRS + CO2_CO2 + Acyl-carrier protein in the cytosol. butyryl-[acyl-carrier protein]:malonyl-[acyl-carrier-protein] (EC 2.3.1.179, 2.3.1.180, 2.3.1.41), no gene assigned.
- NADP+_C21H26N7O17P3 + (R)-3-Hydroxyhexanoyl-[acp]_C17H31N2O9PRS <-> H+ + NADPH_C21H27N7O17P3 + 3-Oxohexanoyl-[acp]_C17H29N2O9PRS in the cytosol. (3R)-3-Hydroxyhexanoyl-[acyl-carrier-protein]:NADP+ oxidoreductase (EC 1.1.1.100, 2.3.1.85, 2.3.1.86), no gene assigned.
- trans-Hexadec-2-enoyl-[acp]_C27H49N2O8PRS + H+ + NADPH_C21H27N7O17P3 -> NADP+_C21H26N7O17P3 + Hexadecanoyl-[acp]_C27H51N2O8PRS in the cytosol. Hexadecanoyl-[acyl-carrier protein:malonyl-CoA (EC 1.3.1.10, 2.3.1.85), no gene assigned.
- NADP+_C21H26N7O17P3 + (3R)-3-Hydroxytetradecanoyl-[acyl-carrier protein] <-> 3-Oxotetradecanoyl-[acp]_C25H45N2O9PRS + H+ + NADPH_C21H27N7O17P3 in the cytosol. (3R)-3-Hydroxytetradecanoyl-[acyl-carrier-protein]:NADP+ (EC 1.1.1.100, 2.3.1.85, 2.3.1.86), no gene assigned.
- H+ + NADPH_C21H27N7O17P3 + trans-Dodec-2-enoyl-[acp]_C23H41N2O8PRS -> NADP+_C21H26N7O17P3 + Dodecanoyl-[acyl-carrier protein] in the cytosol. Dodecanoyl-[acyl-carrier protein]: malonyl-CoA (EC 1.3.1.10, 1.3.1.39, 2.3.1.85), no gene assigned.
- H+ + Malonyl-[acyl-carrier protein] + Dodecanoyl-[acyl-carrier protein] -> 3-Oxotetradecanoyl-[acp]_C25H45N2O9PRS + CO2_CO2 + Acyl-carrier protein in the cytosol. dodecanoyl-[acyl-carrier-protein]:malonyl-[acyl-carrier-protein] (EC 2.3.1.179, 2.3.1.180, 2.3.1.41), no gene assigned.
- Malonyl-CoA_C24H34N7O19P3S + Acyl-carrier protein <-> CoA_C21H33N7O16P3S + Malonyl-[acyl-carrier protein] in the cytosol. malonyl-ACP:[acyl-carrier-protein] transferase (EC 2.3.1.39, 2.3.1.85, 2.3.1.86), no gene assigned.
- Hexadecanoic acid + H+ + CoA_C21H33N7O16P3S + ATP_C10H13N5O13P3 -> AMP_C10H13N5O7P + Pyrophosphate_H2O7P2 + Palmitoyl-CoA_C37H63N7O17P3S in the cytosol. Palmitate:CoA ligase (AMP-forming) (EC 6.2.1.3), no gene assigned.
- CoA_C21H33N7O16P3S + Hexadecanoyl-[acp]_C27H51N2O8PRS <-> Palmitoyl-CoA_C37H63N7O17P3S + Acyl-carrier protein in the cytosol. hexadecanoyl-ACP:[acyl-carrier-protein] transferase, no gene assigned.
- Acetyl-CoA_C23H35N7O17P3S + Acyl-carrier protein <-> CoA_C21H33N7O16P3S + Acetyl-[acyl-carrier protein] in the cytosol. acetyl-CoA:[acyl-carrier-protein] S-acetyltransferase (EC 2.3.1.179, 2.3.1.180, 2.3.1.38), no gene assigned.
- H+ + Acetyl-[acyl-carrier protein] + Malonyl-[acyl-carrier protein] -> CO2_CO2 + Acetoacetyl-[acp]_C15H25N2O9PRS + Acyl-carrier protein in the cytosol. Acyl-[acyl-carrier-protein]:malonyl-[acyl-carrier-protein] (EC 2.3.1.179, 2.3.1.180, 2.3.1.41), no gene assigned.
- NADP+_C21H26N7O17P3 + (3R)-3-Hydroxybutanoyl-[acyl-carrier protein] <-> H+ + NADPH_C21H27N7O17P3 + Acetoacetyl-[acp]_C15H25N2O9PRS in the cytosol. (3R)-3-Hydroxybutanoyl-[acyl-carrier protein]:NADP+ oxidoreductase (EC 1.1.1.100, 2.3.1.85, 2.3.1.86), no gene assigned.
- trans-Dec-2-enoyl-[acp]_C21H37N2O8PRS + H+ + NADPH_C21H27N7O17P3 -> NADP+_C21H26N7O17P3 + Decanoyl-[acp]_C21H39N2O8PRS in the cytosol. Decanoyl-[acyl-carrier protein]:malonyl-CoA (EC 1.3.1.10, 2.3.1.85), no gene assigned.
- H+ + Decanoyl-[acp]_C21H39N2O8PRS + Malonyl-[acyl-carrier protein] -> 3-Oxododecanoyl-[acp]_C23H41N2O9PRS + CO2_CO2 + Acyl-carrier protein in the cytosol. Decanoyl-[acyl-carrier protein]:malonyl-[acyl-carrier-protein] (EC 2.3.1.179, 2.3.1.180, 2.3.1.41), no gene assigned.
- NADP+_C21H26N7O17P3 + (R)-3-Hydroxydodecanoyl-[acp]_C23H43N2O9PRS <-> 3-Oxododecanoyl-[acp]_C23H41N2O9PRS + H+ + NADPH_C21H27N7O17P3 in the cytosol. (3R)-3-Hydroxydodecanoyl-[acyl-carrier-protein]:NADP+ oxidoreductase (EC 1.1.1.100, 2.3.1.85, 2.3.1.86), no gene assigned.
- trans-Tetradec-2-enoyl-[acp]_C25H45N2O8PRS + H+ + NADPH_C21H27N7O17P3 -> Tetradecanoyl-[acp]_C25H47N2O8PRS + NADP+_C21H26N7O17P3 in the cytosol. Tetradecanoyl-[acyl-carrier protein]:malonyl-CoA (EC 1.3.1.10, 2.3.1.85), no gene assigned.
- Tetradecanoyl-[acp]_C25H47N2O8PRS + H+ + Malonyl-[acyl-carrier protein] -> 3-Oxohexadecanoyl-[acp]_C27H49N2O9PRS + CO2_CO2 + Acyl-carrier protein in the cytosol. Tetradecanoyl-[acyl-carrier protein]:malonyl-[acyl-carrier-protein] (EC 2.3.1.179, 2.3.1.180, 2.3.1.41), no gene assigned.
- NADP+_C21H26N7O17P3 + (3R)-3-Hydroxypalmitoyl-[acyl-carrier protein] <-> H+ + NADPH_C21H27N7O17P3 + 3-Oxohexadecanoyl-[acp]_C27H49N2O9PRS in the cytosol. (3R)-3-Hydroxypalmitoyl-[acyl-carrier-protein]:NADP+ oxidoreductase (EC 1.1.1.100, 2.3.1.85, 2.3.1.86), no gene assigned.
- trans-Oct-2-enoyl-[acp]_C19H33N2O8PRS + H+ + NADPH_C21H27N7O17P3 -> Octanoyl-[acp]_C19H35N2O8PRS + NADP+_C21H26N7O17P3 in the cytosol. Octanoyl-[acyl-carrier protein]:malonyl-CoA (EC 1.3.1.10, 1.3.1.39, 2.3.1.85), no gene assigned.
- NADP+_C21H26N7O17P3 + (3R)-3-Hydroxyoctanoyl-[acyl-carrier protein] <-> H+ + NADPH_C21H27N7O17P3 + 3-Oxooctanoyl-[acp]_C19H33N2O9PRS in the cytosol. (3R)-3-Hydroxyoctanoyl-[acyl-carrier-protein]:NADP+ oxidoreductase (EC 1.1.1.100, 2.3.1.85, 2.3.1.86), no gene assigned.
- H+ + NADPH_C21H27N7O17P3 + trans-Hex-2-enoyl-[acp]_C17H29N2O8PRS -> NADP+_C21H26N7O17P3 + Hexanoyl-[acp]_C17H31N2O8PRS in the cytosol. Hexanoyl-[acyl-carrier protein]:oxoacyl- and enoyl-reducing and (EC 1.3.1.10, 1.3.1.39, 2.3.1.85), no gene assigned.
- H+ + Malonyl-[acyl-carrier protein] + Hexanoyl-[acp]_C17H31N2O8PRS -> CO2_CO2 + 3-Oxooctanoyl-[acp]_C19H33N2O9PRS + Acyl-carrier protein in the cytosol. hexanoyl-[acyl-carrier protein]:malonyl-[acyl-carrier-protein] (EC 2.3.1.179, 2.3.1.180, 2.3.1.41), no gene assigned.
- NADP+_C21H26N7O17P3 + (3R)-3-Hydroxydecanoyl-[acyl-carrier protein] <-> H+ + NADPH_C21H27N7O17P3 + 3-Oxodecanoyl-[acp]_C21H37N2O9PRS in the cytosol. (3R)-3-Hydroxydecanoyl-[acyl-carrier-protein]:NADP+ oxidoreductase (EC 1.1.1.100, 2.3.1.85, 2.3.1.86), no gene assigned.
- Octanoyl-[acp]_C19H35N2O8PRS + H+ + Malonyl-[acyl-carrier protein] -> 3-Oxodecanoyl-[acp]_C21H37N2O9PRS + CO2_CO2 + Acyl-carrier protein in the cytosol. Octanoyl-[acyl-carrier protein]:malonyl-[acyl-carrier-protein] (EC 2.3.1.179, 2.3.1.180, 2.3.1.41), no gene assigned.
- H+ + NADH_C21H27N7O14P2 + But-2-enoyl-[acyl-carrier protein] -> NAD+_C21H26N7O14P2 + Butyryl-[acp]_C15H27N2O8PRS in the cytosol. Butyryl-[acyl-carrier protein]:malonyl-CoA (EC 1.3.1.9, 2.3.1.86), no gene assigned.
- (R)-3-Hydroxydodecanoyl-[acp]_C23H43N2O9PRS <-> H2O_H2O + trans-Dodec-2-enoyl-[acp]_C23H41N2O8PRS in the cytosol. (3R)-3-Hydroxybutanoyl-[acyl-carrier-protein] hydro-lyase (EC 2.3.1.85, 2.3.1.86, 4.2.1.58), no gene assigned.
- (3R)-3-Hydroxypalmitoyl-[acyl-carrier protein] <-> H2O_H2O + trans-Hexadec-2-enoyl-[acp]_C27H49N2O8PRS in the cytosol. (3R)-3-Hydroxypalmitoyl-[acyl-carrier-protein] hydro-lyase (EC 2.3.1.85, 2.3.1.86, 4.2.1.61), no gene assigned.
- (3R)-3-Hydroxydecanoyl-[acyl-carrier protein] <-> trans-Dec-2-enoyl-[acp]_C21H37N2O8PRS + H2O_H2O in the cytosol. (3R)-3-Hydroxybutanoyl-[acyl-carrier-protein] hydro-lyase (EC 2.3.1.85, 2.3.1.86, 4.2.1.58), no gene assigned.
- (3R)-3-Hydroxyoctanoyl-[acyl-carrier protein] <-> H2O_H2O + trans-Oct-2-enoyl-[acp]_C19H33N2O8PRS in the cytosol. (3R)-3-Hydroxybutanoyl-[acyl-carrier-protein] hydro-lyase (EC 2.3.1.85, 2.3.1.86, 4.2.1.58), no gene assigned.
- (R)-3-Hydroxyhexanoyl-[acp]_C17H31N2O9PRS <-> H2O_H2O + trans-Hex-2-enoyl-[acp]_C17H29N2O8PRS in the cytosol. (3R)-3-Hydroxybutanoyl-[acyl-carrier-protein] hydro-lyase (EC 2.3.1.85, 2.3.1.86, 4.2.1.58), no gene assigned.
- (3R)-3-Hydroxytetradecanoyl-[acyl-carrier protein] <-> H2O_H2O + trans-Tetradec-2-enoyl-[acp]_C25H45N2O8PRS in the cytosol. (3R)-3-Hydroxypalmitoyl-[acyl-carrier-protein] hydro-lyase (EC 2.3.1.85, 2.3.1.86, 4.2.1.59), no gene assigned.
- trans-Tetradec-2-enoyl-[acp]_C25H45N2O8PRS + H+ + NADH_C21H27N7O14P2 -> Tetradecanoyl-[acp]_C25H47N2O8PRS + NAD+_C21H26N7O14P2 in the cytosol. Tetradecanoyl-[acyl-carrier protein]:malonyl-CoA (EC 1.3.1.9, 2.3.1.86), no gene assigned.
- H+ + NADH_C21H27N7O14P2 + trans-Hex-2-enoyl-[acp]_C17H29N2O8PRS -> NAD+_C21H26N7O14P2 + Hexanoyl-[acp]_C17H31N2O8PRS in the cytosol. Hexanoyl-[acyl-carrier protein]:malonyl-CoA (EC 1.3.1.9, 2.3.1.86), no gene assigned.
- trans-Oct-2-enoyl-[acp]_C19H33N2O8PRS + H+ + NADH_C21H27N7O14P2 -> Octanoyl-[acp]_C19H35N2O8PRS + NAD+_C21H26N7O14P2 in the cytosol. Octanoyl-[acyl-carrier protein]:malonyl-CoA (EC 1.3.1.9, 2.3.1.86), no gene assigned.
- trans-Dec-2-enoyl-[acp]_C21H37N2O8PRS + H+ + NADH_C21H27N7O14P2 -> NAD+_C21H26N7O14P2 + Decanoyl-[acp]_C21H39N2O8PRS in the cytosol. Decanoyl-[acyl-carrier protein]:malonyl-CoA (EC 1.3.1.9, 2.3.1.86), no gene assigned.
- trans-Hexadec-2-enoyl-[acp]_C27H49N2O8PRS + H+ + NADH_C21H27N7O14P2 -> NAD+_C21H26N7O14P2 + Hexadecanoyl-[acp]_C27H51N2O8PRS in the cytosol. Hexadecanoyl-[acyl-carrier protein]:malonyl-CoA (EC 1.3.1.9, 2.3.1.86), no gene assigned.
- H+ + NADH_C21H27N7O14P2 + trans-Dodec-2-enoyl-[acp]_C23H41N2O8PRS -> NAD+_C21H26N7O14P2 + Dodecanoyl-[acyl-carrier protein] in the cytosol. Dodecanoyl-[acyl-carrier protein]:malonyl-CoA (EC 1.3.1.9, 2.3.1.86), no gene assigned.